Pathway: 2-Oxocarboxylic acid metabolism - Actinomyces sp. zg-332
KEGG pathway actm01210
Organism: Actinomyces sp. zg-332 (Prokaryotes > Bacteria > Actinomycetota > Actinomyces)
The steps and any description are KEGG's general ones. This genome's genes are matched to them by orthology.
Class: Pathway map

[Valine/isoleucine biosynthesis, pyruvate => valine / 2-oxobutanoate => isoleucine (module M00019, complete in this genome)]
(1) Pyruvate => (S)-2-Acetolactate. (S)-2-Acetolactate + CO2 <=> 2 Pyruvate (R00226, EC 2.2.1.6). Catalysed by acetolactate synthase I/II/III large subunit: HCQ94_04805; acetolactate synthase I/III small subunit: ilvN (HCQ94_04800).
(2) (S)-2-Acetolactate <=> 3-Hydroxy-3-methyl-2-oxobutanoic acid (R05071, EC 1.1.1.86). Catalysed by ketol-acid reductoisomerase: ilvC (HCQ94_04795).
(3) 3-Hydroxy-3-methyl-2-oxobutanoic acid => (R)-2,3-Dihydroxy-3-methylbutanoate. (R)-2,3-Dihydroxy-3-methylbutanoate + NADP+ <=> 3-Hydroxy-3-methyl-2-oxobutanoic acid + NADPH + H+ (R04440, EC 1.1.1.86). Catalysed by ketol-acid reductoisomerase: ilvC.
Alternative to steps 2-3: (S)-2-Acetolactate => (R)-2,3-Dihydroxy-3-methylbutanoate. (R)-2,3-Dihydroxy-3-methylbutanoate + NADP+ <=> (S)-2-Acetolactate + NADPH + H+ (R04439, EC 1.1.1.86). Catalysed by ketol-acid reductoisomerase: ilvC.
(4) (R)-2,3-Dihydroxy-3-methylbutanoate => 3-Methyl-2-oxobutanoic acid. (R)-2,3-Dihydroxy-3-methylbutanoate <=> 3-Methyl-2-oxobutanoic acid + H2O (R04441, EC 4.2.1.9). Catalysed by dihydroxy-acid dehydratase: ilvD (HCQ94_04785).
(5) 3-Methyl-2-oxobutanoic acid <=> L-Valine. L-Valine + 2-Oxoglutarate <=> 3-Methyl-2-oxobutanoic acid + L-Glutamate (R01214, EC 2.6.1.42). Catalysed by branched-chain amino acid aminotransferase: HCQ94_04790.
(6) New starting compound: 2-Oxobutanoate => (S)-2-Aceto-2-hydroxybutanoate. Pyruvate + 2-Oxobutanoate <=> (S)-2-Aceto-2-hydroxybutanoate + CO2 (R08648, EC 2.2.1.6). Catalysed by acetolactate synthase I/II/III large subunit: HCQ94_04805; acetolactate synthase I/III small subunit: ilvN.
(7) (S)-2-Aceto-2-hydroxybutanoate <=> (R)-3-Hydroxy-3-methyl-2-oxopentanoate (R05069, EC 1.1.1.86). Catalysed by ketol-acid reductoisomerase: ilvC.
(8) (R)-3-Hydroxy-3-methyl-2-oxopentanoate => (R)-2,3-Dihydroxy-3-methylpentanoate. (R)-2,3-Dihydroxy-3-methylpentanoate + NADP+ <=> (R)-3-Hydroxy-3-methyl-2-oxopentanoate + NADPH + H+ (R05068, EC 1.1.1.86). Catalysed by ketol-acid reductoisomerase: ilvC.
(9) (R)-2,3-Dihydroxy-3-methylpentanoate => (S)-3-Methyl-2-oxopentanoic acid. (R)-2,3-Dihydroxy-3-methylpentanoate <=> (S)-3-Methyl-2-oxopentanoic acid + H2O (R05070, EC 4.2.1.9). Catalysed by dihydroxy-acid dehydratase: ilvD.
(10) (S)-3-Methyl-2-oxopentanoic acid <=> L-Isoleucine. L-Isoleucine + 2-Oxoglutarate <=> (S)-3-Methyl-2-oxopentanoic acid + L-Glutamate (R02199, EC 2.6.1.42). Catalysed by branched-chain amino acid aminotransferase: HCQ94_04790.

[Further reactions]
Links 2-Oxoglutarate + L-Phenylalanine and L-Glutamate + Phenylpyruvate. L-Phenylalanine + 2-Oxoglutarate <=> Phenylpyruvate + L-Glutamate (R00694, EC 2.6.1.1). Catalysed by aspartate aminotransferase: HCQ94_05380.
Links 2-Oxoglutarate + L-Tyrosine and L-Glutamate + 3-(4-Hydroxyphenyl)pyruvate. L-Tyrosine + 2-Oxoglutarate <=> 3-(4-Hydroxyphenyl)pyruvate + L-Glutamate (R00734, EC 2.6.1.1). Catalysed by aspartate aminotransferase: HCQ94_05380.
2-Oxoglutarate => Succinyl-CoA. 2-Oxoglutarate + CoA + NAD+ <=> Succinyl-CoA + CO2 + NADH + H+ (R08549, EC 1.2.1.105). Catalysed by dihydrolipoyl dehydrogenase: lpdA (HCQ94_04105); multifunctional 2-oxoglutarate metabolism enzyme: HCQ94_01450.
2-Oxoadipate => Glutaryl-CoA. 2-Oxoadipate + CoA + NAD+ <=> Glutaryl-CoA + CO2 + NADH + H+ (R01933, EC 1.2.1.-). Catalysed by dihydrolipoyl dehydrogenase: lpdA.
2-Oxoadipate <=> L-2-Aminoadipate. L-2-Aminoadipate + 2-Oxoglutarate <=> 2-Oxoadipate + L-Glutamate (R01939, EC 2.6.1.39). Catalysed by 2-aminoadipate transaminase: HCQ94_06155.
Pyruvate => Acetyl-CoA. Pyruvate + CoA + NAD+ <=> Acetyl-CoA + CO2 + NADH + H+ (R00209, EC 1.2.1.104). Catalysed by pyruvate dehydrogenase E1 component: aceE (HCQ94_03905); dihydrolipoyl dehydrogenase: lpdA; pyruvate dehydrogenase E2 component (dihydrolipoyllysine-residue acetyltransferase): sucB (HCQ94_04110).
3-Methyl-2-oxobutanoic acid => 2-Methylpropanoyl-CoA. 3-Methyl-2-oxobutanoic acid + CoA + NAD+ <=> 2-Methylpropanoyl-CoA + CO2 + NADH + H+ (R01210, EC 1.2.1.25). Catalysed by dihydrolipoyl dehydrogenase: lpdA.
2-Oxobutanoate <=> (S)-2-Aminobutanoate. (S)-2-Aminobutanoate + 2-Oxoglutarate <=> 2-Oxobutanoate + L-Glutamate (R10991, EC 2.6.1.42). Catalysed by branched-chain amino acid aminotransferase: HCQ94_04790.
(S)-3-Methyl-2-oxopentanoic acid => (S)-2-Methylbutanoyl-CoA. (S)-3-Methyl-2-oxopentanoic acid + CoA + NAD+ <=> (S)-2-Methylbutanoyl-CoA + CO2 + NADH + H+ (R03171, EC 1.2.1.25). Catalysed by dihydrolipoyl dehydrogenase: lpdA.
Oxaloacetate <=> L-Aspartate. L-Aspartate + 2-Oxoglutarate <=> Oxaloacetate + L-Glutamate (R00355, EC 2.6.1.1). Catalysed by aspartate aminotransferase: HCQ94_05380.
4-Methyl-2-oxopentanoate <=> L-Leucine. L-Leucine + 2-Oxoglutarate <=> 4-Methyl-2-oxopentanoate + L-Glutamate (R01090, EC 2.6.1.42). Catalysed by branched-chain amino acid aminotransferase: HCQ94_04790.
4-Methyl-2-oxopentanoate => 3-Methylbutanoyl-CoA. 4-Methyl-2-oxopentanoate + CoA + NAD+ <=> 3-Methylbutanoyl-CoA + CO2 + NADH + H+ (R01651, EC 1.2.1.25). Catalysed by dihydrolipoyl dehydrogenase: lpdA.
L-Alanine <=> Pyruvate. L-Alanine + Glyoxylate <=> Pyruvate + Glycine (R00369, EC 2.6.1.-). Catalysed by 2-aminoadipate transaminase: HCQ94_06155.
Links 2-Oxo-5-methylthiopentanoic acid and Homomethionine. 2-Oxo-5-methylthiopentanoic acid + L-Amino acid <=> Homomethionine + 2-Oxo acid (R08622, EC 2.6.1.-). Catalysed by branched-chain amino acid aminotransferase: HCQ94_04790.
Links 2-Oxo-6-methylthiohexanoic acid and Dihomomethionine. 2-Oxo-6-methylthiohexanoic acid + L-Amino acid <=> Dihomomethionine + 2-Oxo acid (R08626, EC 2.6.1.-). Catalysed by branched-chain amino acid aminotransferase: HCQ94_04790.

[Modules complete in this genome]
Valine/isoleucine biosynthesis, pyruvate => valine / 2-oxobutanoate => isoleucine (M00019)
Citrate cycle, second carbon oxidation, 2-oxoglutarate => oxaloacetate (M00011)
Pyruvate oxidation, pyruvate => acetyl-CoA (M00307)
